One subsystem of model (segrelab/GEM-mit1002), a genome-scale metabolic model of an organism or community that the file does not name: 3 reactions.
The model file names no subsystems; reactions are grouped by the subsystem or pathway that their identifiers have in BiGG, VMH, KEGG or MetaCyc, so a group may be only a fragment of its pathway.

reaction | equation | compartment | EC | gene rule | PMID
(S)-sulfopropanediol 2-dehydrogenase | NADP + (2S)-2,3-dihydroxypropane-1-sulfonate <=> NADPH + H+ + 1-hydroxy-2-oxo-3-sulfopropane | cytosol | - | - | -
(R)-sulfopropanediol 2-dehydrogenase | NADH + H+ + 1-hydroxy-2-oxo-3-sulfopropane <=> NAD + (2R)-3-sulfopropanediol | cytosol | - | - | -
(R)-2,3-dihydroxypropane-1-sulfonate:NAD+ 3-oxidoreductase | H2O + 2 NAD + (2R)-3-sulfopropanediol <=> 2 NADH + 3 H+ + (2R)-3-Sulfolactate | cytosol | 1.1.1.308 | - | -

Subsystem: 3-sulfopropanediol degradation